Biosynthesis of secondary metabolites - Klebsiella michiganensis RC10 (part 3 of 3)
KEGG pathway kmi01110
Organism: Klebsiella michiganensis RC10 (Prokaryotes > Bacteria > Enterobacteria > Klebsiella)
The steps and any description are KEGG's general ones. This genome's genes are matched to them by orthology.

## Further reactions
  L-Ornithine <=> Putrescine. L-Ornithine <=> Putrescine + CO2 (R00670, EC 4.1.1.17). Catalysed by ornithine decarboxylase: VW41_20170.
  N-Methylputrescine <=> 1-Methylpyrrolinium. N-Methylputrescine + Oxygen + H+ <=> 1-Methylpyrrolinium + Hydrogen peroxide + Ammonia (R04027, EC 1.4.3.21). Catalysed by primary-amine oxidase: tynA.
  sn-Glycerol 3-phosphate <=> Glycerone phosphate. sn-Glycerol 3-phosphate + NAD+ <=> Glycerone phosphate + NADH + H+ (R00842, EC 1.1.1.94). Catalysed by glycerol-3-phosphate dehydrogenase (NAD(P)+): VW41_00310.
  sn-Glycerol 3-phosphate <=> Glycerone phosphate. sn-Glycerol 3-phosphate + NADP+ <=> Glycerone phosphate + NADPH + H+ (R00844, EC 1.1.1.94). Catalysed by glycerol-3-phosphate dehydrogenase (NAD(P)+): VW41_00310.
  sn-Glycerol 3-phosphate <=> Glycerone phosphate. sn-Glycerol 3-phosphate + FAD <=> Glycerone phosphate + FADH2 (R00848, EC 1.1.5.3). Catalysed by glycerol-3-phosphate dehydrogenase: VW41_10875, VW41_15485, glpD (VW41_22135); glycerol-3-phosphate dehydrogenase subunit B: VW41_15490; glycerol-3-phosphate dehydrogenase subunit C: glpC (VW41_15495).
  sn-Glycerol 3-phosphate <=> 1-Acyl-sn-glycerol 3-phosphate. sn-Glycerol 3-phosphate + Acyl-CoA <=> 1-Acyl-sn-glycerol 3-phosphate + CoA (R00851, EC 2.3.1.15). Catalysed by glycerol-3-phosphate O-acyltransferase: VW41_00730.
  sn-Glycerol 3-phosphate <=> 1-Acyl-sn-glycerol 3-phosphate. Acyl phosphate + sn-Glycerol 3-phosphate <=> 1-Acyl-sn-glycerol 3-phosphate + Orthophosphate (R12241, EC 2.3.1.275). Catalysed by acyl phosphate:glycerol-3-phosphate acyltransferase: VW41_02790.
  D-Ribulose 5-phosphate <=> D-Xylulose 5-phosphate (R01529, EC 5.1.3.1). Catalysed by ribulose-phosphate 3-epimerase: VW41_21985.
  2-Polyprenyl-6-methoxyphenol <=> 2-Polyprenyl-6-methoxy-1,4-benzoquinone. 2-Polyprenyl-6-methoxyphenol + Oxygen <=> 2-Polyprenyl-6-methoxy-1,4-benzoquinone + H2O (R08773, EC 1.14.13.-). Catalysed by 2-octaprenyl-6-methoxyphenol hydroxylase: VW41_19950.
  2-Polyprenyl-6-methoxy-1,4-benzoquinone <=> 2-Polyprenyl-3-methyl-6-methoxy-1,4-benzoquinone. 2-Polyprenyl-6-methoxy-1,4-benzoquinone + S-Adenosyl-L-methionine <=> 2-Polyprenyl-3-methyl-6-methoxy-1,4-benzoquinone + S-Adenosyl-L-homocysteine (R08774). Catalysed by demethylmenaquinone methyltransferase / 2-methoxy-6-polyprenyl-1,4-benzoquinol methylase: ubiE.
  2-Polyprenyl-3-methyl-6-methoxy-1,4-benzoquinone <=> 2-Polyprenyl-3-methyl-5-hydroxy-6-methoxy-1,4-benzoquinone. 2-Polyprenyl-3-methyl-6-methoxy-1,4-benzoquinone + Reduced acceptor + Oxygen <=> 2-Polyprenyl-3-methyl-5-hydroxy-6-methoxy-1,4-benzoquinone + Acceptor + H2O (R08775, EC 1.14.13.-). Catalysed by 3-demethoxyubiquinol 3-hydroxylase: ubiF.
  D-Fructose 6-phosphate <=> D-Fructose 1,6-bisphosphate. ATP + D-Fructose 6-phosphate <=> ADP + D-Fructose 1,6-bisphosphate (R00756, EC 2.7.1.11). Catalysed by 6-phosphofructokinase 1: VW41_00350; 6-phosphofructokinase 2: VW41_08965.
  D-Fructose 1,6-bisphosphate <=> Glycerone phosphate + D-Glyceraldehyde 3-phosphate (R01068, EC 4.1.2.13). Catalysed by fructose-bisphosphate aldolase, class II: VW41_20030; fructose-bisphosphate aldolase, class I: VW41_14865.
  D-Glyceraldehyde 3-phosphate <=> Glycerone phosphate (R01015, EC 5.3.1.1). Catalysed by triosephosphate isomerase (TIM): VW41_00385.
  D-Glyceraldehyde 3-phosphate <=> 3-Phospho-D-glyceroyl phosphate. D-Glyceraldehyde 3-phosphate + Orthophosphate + NAD+ <=> 3-Phospho-D-glyceroyl phosphate + NADH + H+ (R01061, EC 1.2.1.12). Catalysed by glyceraldehyde 3-phosphate dehydrogenase (phosphorylating): VW41_08750, VW41_12830.
  D-Glyceraldehyde 3-phosphate + D-Fructose 6-phosphate <=> D-Erythrose 4-phosphate + D-Xylulose 5-phosphate. D-Fructose 6-phosphate + D-Glyceraldehyde 3-phosphate <=> D-Erythrose 4-phosphate + D-Xylulose 5-phosphate (R01067, EC 2.2.1.1). Catalysed by transketolase: VW41_15675, VW41_15680, VW41_16340, VW41_20045.
  D-Glyceraldehyde 3-phosphate + Sedoheptulose 7-phosphate <=> D-Xylulose 5-phosphate + D-Ribose 5-phosphate. Sedoheptulose 7-phosphate + D-Glyceraldehyde 3-phosphate <=> D-Ribose 5-phosphate + D-Xylulose 5-phosphate (R01641, EC 2.2.1.1). Catalysed by transketolase: VW41_15675, VW41_15680, VW41_16340, VW41_20045.
  D-Ribose 5-phosphate <=> 5-Phospho-alpha-D-ribose 1-diphosphate. ATP + D-Ribose 5-phosphate <=> AMP + 5-Phospho-alpha-D-ribose 1-diphosphate (R01049, EC 2.7.6.1). Catalysed by ribose-phosphate pyrophosphokinase: VW41_12675.
  D-Ribose 5-phosphate <=> D-Ribulose 5-phosphate (R01056, EC 5.3.1.6). Catalysed by ribose 5-phosphate isomerase A: VW41_19980; ribose 5-phosphate isomerase B: VW41_01035.
  D-Glyceraldehyde 3-phosphate + Sedoheptulose 7-phosphate <=> D-Erythrose 4-phosphate + D-Fructose 6-phosphate. Sedoheptulose 7-phosphate + D-Glyceraldehyde 3-phosphate <=> D-Erythrose 4-phosphate + D-Fructose 6-phosphate (R08575, EC 2.2.1.2). Catalysed by transaldolase: VW41_03145, VW41_16335.
  D-Fructose 6-phosphate <=> D-Fructose 1,6-bisphosphate. D-Fructose 1,6-bisphosphate + H2O <=> D-Fructose 6-phosphate + Orthophosphate (R00762, EC 3.1.3.11). Catalysed by fructose-1,6-bisphosphatase II: VW41_00405; fructose-1,6-bisphosphatase I: VW41_02295.
  2-Oxoadipate <=> Glutaryl-CoA. 2-Oxoadipate + CoA + NAD+ <=> Glutaryl-CoA + CO2 + NADH + H+ (R01933, EC 1.2.1.-). Catalysed by dihydrolipoyl dehydrogenase: VW41_03620; 2-oxoglutarate dehydrogenase E2 component (dihydrolipoamide succinyltransferase): VW41_06000.
  Indole <=> L-Tryptophan. L-Serine + Indole <=> L-Tryptophan + H2O (R00674, EC 4.2.1.20). Catalysed by tryptophan synthase alpha chain: VW41_12260; tryptophan synthase beta chain: VW41_12255.
  L-Arginine <=> Urea + L-Ornithine. L-Arginine + H2O <=> L-Ornithine + Urea (R00551, EC 3.5.3.1). Catalysed by arginase: VW41_10880.
  Urea <=> Urea-1-carboxylate. ATP + Urea + HCO3- <=> ADP + Orthophosphate + Urea-1-carboxylate (R00774, EC 6.3.4.6). Catalysed by urea/guanidine carboxylase: VW41_10665.
  Urea-1-carboxylate <=> CO2. Urea-1-carboxylate + H2O <=> 2 CO2 + 2 Ammonia (R00005, EC 3.5.1.54). Catalysed by allophanate hydrolase: VW41_10660.
  L-Arginine <=> L-Citrulline. L-Arginine + H2O <=> L-Citrulline + Ammonia (R00552, EC 3.5.3.6). Catalysed by arginine deiminase: VW41_20885.
  L-Arginine <=> Agmatine. L-Arginine <=> Agmatine + CO2 (R00566, EC 4.1.1.19). Catalysed by arginine decarboxylase: VW41_20060.
  Agmatine <=> Putrescine. Agmatine + H2O <=> Putrescine + Urea (R01157, EC 3.5.3.11). Catalysed by agmatinase: VW41_20055.
  Agmatine <=> N-Carbamoylputrescine. Agmatine + H2O <=> N-Carbamoylputrescine + Ammonia (R01416, EC 3.5.3.12). Catalysed by agmatine deiminase: VW41_22905.
  Propanoyl-CoA <=> (S)-Methylmalonyl-CoA. ATP + Propanoyl-CoA + HCO3- <=> ADP + Orthophosphate + (S)-Methylmalonyl-CoA (R01859, EC 6.4.1.3). Catalysed by acetyl-CoA/propionyl-CoA/long-chain acyl-CoA carboxylase, biotin carboxylase, biotin carboxyl carrier protein: VW41_06490.
  Prephenate <=> 3-(4-Hydroxyphenyl)pyruvate. Prephenate + NAD+ <=> 3-(4-Hydroxyphenyl)pyruvate + CO2 + NADH + H+ (R01728, EC 1.3.1.12). Catalysed by chorismate mutase / prephenate dehydrogenase: tyrA.
  Isocitrate <=> Oxalosuccinate. Isocitrate + NADP+ <=> Oxalosuccinate + NADPH + H+ (R01899, EC 1.1.1.42). Catalysed by isocitrate dehydrogenase: VW41_08505.
  Oxalosuccinate <=> 2-Oxoglutarate. Oxalosuccinate <=> 2-Oxoglutarate + CO2 (R00268, EC 1.1.1.42). Catalysed by isocitrate dehydrogenase: VW41_08505.
  (S)-Malate <=> Oxaloacetate. (S)-Malate + Quinone <=> Oxaloacetate + Hydroquinone (R00361, EC 1.1.5.4). Catalysed by malate dehydrogenase (quinone): VW41_12835.
  (S)-Malate <=> Fumarate. (S)-Malate <=> Fumarate + H2O (R01082, EC 4.2.1.2). Catalysed by fumarate hydratase D: VW41_08585; fumarate hydratase, class I: VW41_04400, VW41_09535; fumarate hydratase, class II: fumC (VW41_09540).
  D-Glucose 1-phosphate <=> alpha-D-Glucose 6-phosphate (R00959, EC 5.4.2.2). Catalysed by phosphoglucomutase: VW41_05900.
  alpha-D-Glucose 6-phosphate <=> beta-D-Glucose 6-phosphate (R02739, EC 5.1.3.15, 5.3.1.9). Catalysed by glucose-6-phosphate 1-epimerase: VW41_08745; glucose-6-phosphate isomerase: pgi (VW41_00660); glucose-6-phosphate isomerase, archaeal: VW41_03220, VW41_03225.
  beta-D-Glucose 6-phosphate <=> D-Glucono-1,5-lactone 6-phosphate. beta-D-Glucose 6-phosphate + NADP+ <=> D-Glucono-1,5-lactone 6-phosphate + NADPH + H+ (R02736, EC 1.1.1.363, 1.1.1.49). Catalysed by glucose-6-phosphate 1-dehydrogenase: VW41_13245.
  D-Glucono-1,5-lactone 6-phosphate <=> 6-Phospho-D-gluconate. D-Glucono-1,5-lactone 6-phosphate + H2O <=> 6-Phospho-D-gluconate (R02035, EC 3.1.1.31). Catalysed by 6-phosphogluconolactonase: VW41_01470, VW41_06165.
  6-Phospho-D-gluconate <=> D-Ribulose 5-phosphate. 6-Phospho-D-gluconate + NADP+ <=> D-Ribulose 5-phosphate + CO2 + NADPH + H+ (R01528, EC 1.1.1.44). Catalysed by 6-phosphogluconate dehydrogenase: VW41_14585.
  6-Phospho-D-gluconate <=> D-Ribulose 5-phosphate. 6-Phospho-D-gluconate + NAD+ <=> D-Ribulose 5-phosphate + CO2 + NADH + H+ (R10221, EC 1.1.1.343). Catalysed by 6-phosphogluconate dehydrogenase: VW41_14585.
  beta-D-Glucose 6-phosphate <=> D-Glucono-1,5-lactone 6-phosphate. beta-D-Glucose 6-phosphate + NAD+ <=> D-Glucono-1,5-lactone 6-phosphate + NADH + H+ (R10907, EC 1.1.1.363). Catalysed by glucose-6-phosphate 1-dehydrogenase: VW41_13245.
  alpha-D-Glucose 6-phosphate <=> beta-D-Fructose 6-phosphate (R02740, EC 5.3.1.9). Catalysed by glucose-6-phosphate isomerase: pgi; glucose-6-phosphate isomerase, archaeal: VW41_03220, VW41_03225.
  alpha-D-Glucose 6-phosphate <=> D-Fructose 6-phosphate (R13199, EC 5.3.1.9). Catalysed by glucose-6-phosphate isomerase: pgi; glucose-6-phosphate isomerase, archaeal: VW41_03220, VW41_03225.
  D-Glucose 1-phosphate <=> D-Glucose 6-phosphate (R08639, EC 5.4.2.2). Catalysed by phosphoglucomutase: VW41_05900.
  D-Glucose 6-phosphate <=> D-Glucose. ATP + D-Glucose <=> ADP + D-Glucose 6-phosphate (R00299, EC 2.7.1.2). Catalysed by glucokinase: glk (VW41_16120).
  D-Gluconic acid <=> 6-Phospho-D-gluconate. ATP + D-Gluconic acid <=> ADP + 6-Phospho-D-gluconate (R01737, EC 2.7.1.12). Catalysed by gluconokinase: gntK (VW41_22200).
  D-Glucose <=> D-Glucono-1,5-lactone. D-Glucose + Ubiquinone <=> D-Glucono-1,5-lactone + Ubiquinol (R06620, EC 1.1.5.2). Catalysed by quinoprotein glucose dehydrogenase: VW41_03645.
  D-Glucose 6-phosphate <=> D-Fructose 6-phosphate (R00771, EC 5.3.1.9). Catalysed by glucose-6-phosphate isomerase: pgi; glucose-6-phosphate isomerase, archaeal: VW41_03220, VW41_03225.
  1D-myo-Inositol 3-phosphate <=> myo-Inositol. 1D-myo-Inositol 3-phosphate + H2O <=> myo-Inositol + Orthophosphate (R01187, EC 3.1.3.25). Catalysed by myo-inositol-1(or 4)-monophosphatase: VW41_11690, VW41_17220.
  myo-Inositol <=> 2,4,6/3,5-Pentahydroxycyclohexanone. myo-Inositol + NAD+ <=> 2,4,6/3,5-Pentahydroxycyclohexanone + NADH + H+ (R01183, EC 1.1.1.18). Catalysed by myo-inositol 2-dehydrogenase / D-chiro-inositol 1-dehydrogenase: VW41_20270.
  Starch <=> D-Glucose 1-phosphate. Starch + Orthophosphate <=> Amylose + D-Glucose 1-phosphate (R02111, EC 2.4.1.1). Catalysed by glycogen phosphorylase: VW41_22125, VW41_22155; 4-alpha-glucanotransferase: malQ (VW41_22120).
  Starch <=> Maltose + Dextrin. Starch <=> Dextrin + Maltose (R02112, EC 3.2.1.1). Catalysed by alpha-amylase: VW41_13695, malS (VW41_23365).
  Maltodextrin <=> Maltose. Maltodextrin + H2O <=> Maltose (R11262, EC 3.2.1.1). Catalysed by alpha-amylase: VW41_13695, malS.
  alpha,alpha-Trehalose <=> D-Glucose. alpha,alpha-Trehalose + H2O <=> 2 D-Glucose (R00010, EC 3.2.1.28). Catalysed by alpha,alpha-trehalase: treA (VW41_12890).
  L-Homoserine <=> O-Succinyl-L-homoserine. Succinyl-CoA + L-Homoserine <=> CoA + O-Succinyl-L-homoserine (R01777, EC 2.3.1.46). Catalysed by homoserine O-acetyltransferase/O-succinyltransferase: VW41_18555; homoserine O-succinyltransferase/O-acetyltransferase: VW41_00575.
  O-Succinyl-L-homoserine <=> Succinate + L-Cystathionine. O-Succinyl-L-homoserine + L-Cysteine <=> L-Cystathionine + Succinate (R03260, EC 2.5.1.48). Catalysed by cystathionine gamma-synthase: VW41_00470.
  Succinate <=> Succinyl-CoA. ATP + Succinate + CoA <=> ADP + Orthophosphate + Succinyl-CoA (R00405, EC 6.2.1.5). Catalysed by succinyl-CoA synthetase alpha subunit: VW41_06010; succinyl-CoA synthetase beta subunit: sucC (VW41_06005).
  Succinate <=> Fumarate. Quinone + Succinate <=> Hydroquinone + Fumarate (R02164, EC 1.3.5.1). Catalysed by succinate dehydrogenase flavoprotein subunit: sdhA (VW41_05985); succinate dehydrogenase iron-sulfur subunit: sdhB (VW41_05990); succinate dehydrogenase cytochrome b subunit: sdhC (VW41_05975); succinate dehydrogenase membrane anchor subunit: sdhD (VW41_05980); succinate dehydrogenase flavoprotein subunit: VW41_01370; succinate dehydrogenase iron-sulfur subunit: VW41_01365; succinate dehydrogenase subunit C: VW41_01360; succinate dehydrogenase subunit D: VW41_01355.
  L-Threonine <=> Glycine. L-Threonine <=> Glycine + Acetaldehyde (R00751, EC 4.1.2.48). Catalysed by threonine aldolase: VW41_07030.
  L-Threonine <=> 2-Oxobutanoate. L-Threonine <=> 2-Oxobutanoate + Ammonia (R00996, EC 4.3.1.19). Catalysed by threonine dehydratase: VW41_18020, VW41_20020.
  Fe-coproporphyrin III <=> Coproporphyrin III. Fe-coproporphyrin III + 2 H+ <=> Coproporphyrin III + Fe2+ (R11329, EC 4.99.1.9). Catalysed by protoporphyrin/coproporphyrin ferrochelatase: VW41_16670.
  Aminofructose 6-phosphate <=> Iminoerythrose 4-phosphate. Aminofructose 6-phosphate + D-Ribose 5-phosphate <=> Iminoerythrose 4-phosphate + Sedoheptulose 7-phosphate (R06590, EC 2.2.1.1). Catalysed by transketolase: VW41_15675, VW41_15680, VW41_16340, VW41_20045.
  Cadaverine <=> 5-Aminopentanal. Cadaverine + H2O + Oxygen <=> 5-Aminopentanal + Ammonia + Hydrogen peroxide (R06740, EC 1.4.3.21). Catalysed by primary-amine oxidase: tynA.
  AMP <=> ADP. ATP + AMP <=> 2 ADP (R00127, EC 2.7.4.3). Catalysed by adenylate kinase: adk (VW41_16675).
  IMP <=> 1-(5'-Phosphoribosyl)-5-formamido-4-imidazolecarboxamide. IMP + H2O <=> 1-(5'-Phosphoribosyl)-5-formamido-4-imidazolecarboxamide (R01127, EC 3.5.4.10). Catalysed by phosphoribosylaminoimidazolecarboxamide formyltransferase / IMP cyclohydrolase: purH (VW41_18090).
  IMP <=> Xanthosine 5'-phosphate. IMP + NAD+ + H2O <=> Xanthosine 5'-phosphate + NADH + H+ (R01130, EC 1.1.1.205). Catalysed by IMP dehydrogenase: VW41_17075.
  Xanthosine 5'-phosphate <=> Xanthine. Xanthosine 5'-phosphate + Diphosphate <=> Xanthine + 5-Phospho-alpha-D-ribose 1-diphosphate (R02142, EC 2.4.2.22, 2.4.2.8). Catalysed by hypoxanthine phosphoribosyltransferase: VW41_03650, VW41_22460; xanthine phosphoribosyltransferase: VW41_04155.
  Xanthosine 5'-phosphate <=> Xanthosine. Xanthosine 5'-phosphate + H2O <=> Xanthosine + Orthophosphate (R02719, EC 3.1.3.5). Catalysed by 5'-nucleotidase: VW41_05835; 5'/3'-nucleotidase: VW41_06300, surE (VW41_18990); 5'-nucleotidase / UDP-sugar diphosphatase: ushA (VW41_16640).
  Xanthosine <=> Xanthine. Xanthosine + Orthophosphate <=> Xanthine + alpha-D-Ribose 1-phosphate (R02297, EC 2.4.2.1). Catalysed by purine-nucleoside phosphorylase: VW41_06920; purine-nucleoside phosphorylase: deoD (VW41_03000), deoD (VW41_14455); purine/pyrimidine-nucleoside phosphorylase: VW41_04620.
  L-Asparagine <=> L-Aspartate. ATP + L-Aspartate + Ammonia <=> AMP + Diphosphate + L-Asparagine (R00483, EC 6.3.1.1). Catalysed by aspartate--ammonia ligase: VW41_23595.
  L-Asparagine <=> L-Aspartate. L-Asparagine + H2O <=> L-Aspartate + Ammonia (R00485, EC 3.5.1.1). Catalysed by L-asparaginase: ansA (VW41_08775); L-asparaginase / beta-aspartyl-peptidase: VW41_15080.
  Sulfate <=> Adenylyl sulfate. ATP + Sulfate <=> Diphosphate + Adenylyl sulfate (R00529, EC 2.7.7.4). Catalysed by sulfate adenylyltransferase subunit 1: cysN (VW41_19025); sulfate adenylyltransferase subunit 2: VW41_19030.
  L-Asparagine <=> L-Aspartate. ATP + L-Aspartate + L-Glutamine + H2O <=> AMP + Diphosphate + L-Asparagine + L-Glutamate (R00578, EC 6.3.5.4). Catalysed by asparagine synthase (glutamine-hydrolysing): asnB (VW41_05830).
  N-Acetylornithine <=> L-Ornithine. N-Acetylornithine + H2O <=> Acetate + L-Ornithine (R00669, EC 3.5.1.16). Catalysed by acetylornithine deacetylase: VW41_00495, VW41_13925.
  Ethanol <=> Acetaldehyde. Ethanol + NADP+ <=> Acetaldehyde + NADPH + H+ (R00746, EC 1.1.1.2). Catalysed by alcohol/geraniol dehydrogenase (NADP+): VW41_20790.
  Ethanol <=> Acetaldehyde. Ethanol + NAD+ <=> Acetaldehyde + NADH + H+ (R00754, EC 1.1.1.1). Catalysed by alcohol dehydrogenase: VW41_22435; S-(hydroxymethyl)glutathione dehydrogenase / alcohol dehydrogenase: VW41_01710, VW41_10405; acetaldehyde dehydrogenase / alcohol dehydrogenase: VW41_12445.
  5-Phosphoribosylamine <=> 5-Phospho-alpha-D-ribose 1-diphosphate. 5-Phosphoribosylamine + Diphosphate + L-Glutamate <=> L-Glutamine + 5-Phospho-alpha-D-ribose 1-diphosphate + H2O (R01072, EC 2.4.2.14). Catalysed by amidophosphoribosyltransferase: VW41_15785.
  L-Leucine <=> 4-Methyl-2-oxopentanoate. L-Leucine + 2-Oxoglutarate <=> 4-Methyl-2-oxopentanoate + L-Glutamate (R01090, EC 2.6.1.42). Catalysed by branched-chain amino acid aminotransferase: VW41_18030.
  alpha-D-Glucose <=> beta-D-Glucose (R01602, EC 5.1.3.3). Catalysed by aldose 1-epimerase: galM (VW41_06110), VW41_17245.
  beta-D-Glucose <=> beta-D-Glucose 6-phosphate. ATP + beta-D-Glucose <=> ADP + beta-D-Glucose 6-phosphate (R01600, EC 2.7.1.2). Catalysed by glucokinase: glk.
  Apo-[acyl-carrier protein] <=> Acyl-carrier protein. CoA + Apo-[acyl-carrier protein] <=> Adenosine 3',5'-bisphosphate + Acyl-carrier protein (R01625, EC 2.7.8.7). Catalysed by holo-[acyl-carrier protein] synthase: acpS (VW41_17510); enterobactin synthetase component D / holo-[acyl-carrier protein] synthase: VW41_14190.
  alpha-D-Glucose <=> alpha-D-Glucose 6-phosphate. ATP + alpha-D-Glucose <=> ADP + alpha-D-Glucose 6-phosphate (R01786, EC 2.7.1.2). Catalysed by glucokinase: glk.
  (S)-3-Hydroxybutanoyl-CoA <=> Acetoacetyl-CoA. (S)-3-Hydroxybutanoyl-CoA + NAD+ <=> Acetoacetyl-CoA + NADH + H+ (R01975, EC 1.1.1.35). Catalysed by 3-hydroxyacyl-CoA dehydrogenase / enoyl-CoA hydratase / 3-hydroxybutyryl-CoA epimerase: fadJ (VW41_06815); 3-hydroxyacyl-CoA dehydrogenase / enoyl-CoA hydratase / 3-hydroxybutyryl-CoA epimerase / enoyl-CoA isomerase: fadB (VW41_17680).
  N-Acetylornithine <=> N-Acetyl-L-glutamate 5-semialdehyde. N-Acetylornithine + 2-Oxoglutarate <=> N-Acetyl-L-glutamate 5-semialdehyde + L-Glutamate (R02283, EC 2.6.1.11). Catalysed by acetylornithine/N-succinyldiaminopimelate aminotransferase: argD (VW41_21880).
  Prunasin <=> Mandelonitrile. Prunasin + H2O <=> Mandelonitrile + D-Glucose (R02558, EC 3.2.1.21). Catalysed by beta-glucosidase: VW41_06370, VW41_12210.
  (R,R)-Butane-2,3-diol <=> (R)-Acetoin. (R,R)-Butane-2,3-diol + NAD+ <=> (R)-Acetoin + NADH + H+ (R02946, EC 1.1.1.4). Catalysed by meso-butanediol dehydrogenase / (S,S)-butanediol dehydrogenase / diacetyl reductase: VW41_10065.
  Prunasin <=> Amygdalin. Prunasin + D-Glucose <=> Amygdalin + H2O (R02985, EC 3.2.1.21). Catalysed by beta-glucosidase: VW41_06370, VW41_12210.
  (S)-3-Hydroxybutanoyl-CoA <=> Crotonoyl-CoA. (S)-3-Hydroxybutanoyl-CoA <=> Crotonoyl-CoA + H2O (R03026, EC 4.2.1.17). Catalysed by enoyl-CoA hydratase: VW41_11805; 3-hydroxyacyl-CoA dehydrogenase / enoyl-CoA hydratase / 3-hydroxybutyryl-CoA epimerase: fadJ; 3-hydroxyacyl-CoA dehydrogenase / enoyl-CoA hydratase / 3-hydroxybutyryl-CoA epimerase / enoyl-CoA isomerase: fadB.
  (S,S)-Butane-2,3-diol <=> (S)-Acetoin. (S,S)-Butane-2,3-diol + NAD+ <=> (S)-Acetoin + NADH + H+ (R03707, EC 1.1.1.76). Catalysed by meso-butanediol dehydrogenase / (S,S)-butanediol dehydrogenase / diacetyl reductase: VW41_10065.
  5-Phosphoribosylamine <=> 5'-Phosphoribosylglycinamide. ATP + 5-Phosphoribosylamine + Glycine <=> ADP + Orthophosphate + 5'-Phosphoribosylglycinamide (R04144, EC 6.3.4.13). Catalysed by phosphoribosylamine---glycine ligase: VW41_18095.
  5'-Phosphoribosylglycinamide <=> 5'-Phosphoribosyl-N-formylglycinamide. 10-Formyltetrahydrofolate + 5'-Phosphoribosylglycinamide <=> Tetrahydrofolate + 5'-Phosphoribosyl-N-formylglycinamide (R04325, EC 2.1.2.2). Catalysed by phosphoribosylglycinamide formyltransferase 1: purN (VW41_16960).
  2-(Formamido)-N1-(5'-phosphoribosyl)acetamidine <=> Aminoimidazole ribotide. ATP + 2-(Formamido)-N1-(5'-phosphoribosyl)acetamidine <=> ADP + Orthophosphate + Aminoimidazole ribotide (R04208, EC 6.3.3.1). Catalysed by phosphoribosylformylglycinamidine cyclo-ligase: VW41_16955.
  Aminoimidazole ribotide <=> 5-Carboxyamino-1-(5-phospho-D-ribosyl)imidazole. ATP + Aminoimidazole ribotide + HCO3- <=> ADP + Orthophosphate + 5-Carboxyamino-1-(5-phospho-D-ribosyl)imidazole (R07404, EC 6.3.4.18). Catalysed by 5-(carboxyamino)imidazole ribonucleotide synthase: VW41_16515.
  5-Carboxyamino-1-(5-phospho-D-ribosyl)imidazole <=> 1-(5-Phospho-D-ribosyl)-5-amino-4-imidazolecarboxylate (R07405, EC 5.4.99.18). Catalysed by 5-(carboxyamino)imidazole ribonucleotide mutase: purE (VW41_16510).
  1-(5-Phospho-D-ribosyl)-5-amino-4-imidazolecarboxylate <=> 1-(5'-Phosphoribosyl)-5-amino-4-(N-succinocarboxamide)-imidazole. ATP + 1-(5-Phospho-D-ribosyl)-5-amino-4-imidazolecarboxylate + L-Aspartate <=> ADP + Orthophosphate + 1-(5'-Phosphoribosyl)-5-amino-4-(N-succinocarboxamide)-imidazole (R04591, EC 6.3.2.6). Catalysed by phosphoribosylaminoimidazole-succinocarboxamide synthase: VW41_16440.
  1-(5'-Phosphoribosyl)-5-amino-4-(N-succinocarboxamide)-imidazole <=> 1-(5'-Phosphoribosyl)-5-amino-4-imidazolecarboxamide. 1-(5'-Phosphoribosyl)-5-amino-4-(N-succinocarboxamide)-imidazole <=> Fumarate + 1-(5'-Phosphoribosyl)-5-amino-4-imidazolecarboxamide (R04559, EC 4.3.2.2). Catalysed by adenylosuccinate lyase: VW41_08475.
  1-(5'-Phosphoribosyl)-5-amino-4-imidazolecarboxamide <=> 1-(5'-Phosphoribosyl)-5-formamido-4-imidazolecarboxamide. 10-Formyltetrahydrofolate + 1-(5'-Phosphoribosyl)-5-amino-4-imidazolecarboxamide <=> Tetrahydrofolate + 1-(5'-Phosphoribosyl)-5-formamido-4-imidazolecarboxamide (R04560, EC 2.1.2.3). Catalysed by phosphoribosylaminoimidazolecarboxamide formyltransferase / IMP cyclohydrolase: purH.
  5'-Phosphoribosylglycinamide <=> 5'-Phosphoribosyl-N-formylglycinamide. Formate + ATP + 5'-Phosphoribosylglycinamide <=> ADP + Orthophosphate + 5'-Phosphoribosyl-N-formylglycinamide (R06974, EC 6.3.1.21). Catalysed by phosphoribosylglycinamide formyltransferase 2: VW41_13230.
  (2S,3S)-3-Hydroxy-2-methylbutanoyl-CoA <=> 2-Methylacetoacetyl-CoA. (2S,3S)-3-Hydroxy-2-methylbutanoyl-CoA + NAD+ <=> 2-Methylacetoacetyl-CoA + NADH + H+ (R04203, EC 1.1.1.35). Catalysed by 3-hydroxyacyl-CoA dehydrogenase / enoyl-CoA hydratase / 3-hydroxybutyryl-CoA epimerase: fadJ; 3-hydroxyacyl-CoA dehydrogenase / enoyl-CoA hydratase / 3-hydroxybutyryl-CoA epimerase / enoyl-CoA isomerase: fadB.
  (2S,3S)-3-Hydroxy-2-methylbutanoyl-CoA <=> 2-Methylbut-2-enoyl-CoA. (2S,3S)-3-Hydroxy-2-methylbutanoyl-CoA <=> 2-Methylbut-2-enoyl-CoA + H2O (R04204, EC 4.2.1.17). Catalysed by enoyl-CoA hydratase: VW41_11805; 3-hydroxyacyl-CoA dehydrogenase / enoyl-CoA hydratase / 3-hydroxybutyryl-CoA epimerase: fadJ; 3-hydroxyacyl-CoA dehydrogenase / enoyl-CoA hydratase / 3-hydroxybutyryl-CoA epimerase / enoyl-CoA isomerase: fadB.
  2-Octaprenyl-6-methoxy-1,4-benzoquinone <=> 2-Octaprenyl-3-methyl-6-methoxy-1,4-benzoquinone. 2-Octaprenyl-6-methoxy-1,4-benzoquinone + S-Adenosyl-L-methionine <=> 2-Octaprenyl-3-methyl-6-methoxy-1,4-benzoquinone + S-Adenosyl-L-homocysteine (R04990). Catalysed by demethylmenaquinone methyltransferase / 2-methoxy-6-polyprenyl-1,4-benzoquinol methylase: ubiE.
  2-Octaprenyl-3-methyl-5-hydroxy-6-methoxy-1,4-benzoquinone <=> Ubiquinone-8. 2-Octaprenyl-3-methyl-5-hydroxy-6-methoxy-1,4-benzoquinone + S-Adenosyl-L-methionine <=> Ubiquinone-8 + S-Adenosyl-L-homocysteine (R05614, EC 2.1.1.64). Catalysed by 2-polyprenyl-6-hydroxyphenyl methylase / 3-demethylubiquinone-9 3-methyltransferase: VW41_15455.
  Ethanol <=> Acetaldehyde. Ethanol + Ubiquinone <=> Acetaldehyde + Ubiquinol (R09479, EC 1.1.5.5). Catalysed by alcohol dehydrogenase (quinone), cytochrome c subunit: VW41_06530.
  meso-2,3-Butanediol <=> (R)-Acetoin. meso-2,3-Butanediol + NAD+ <=> (R)-Acetoin + NADH + H+ (R10505, EC 1.1.1.-). Catalysed by meso-butanediol dehydrogenase / (S,S)-butanediol dehydrogenase / diacetyl reductase: VW41_10065.
  Very-long-chain acyl-CoA <=> Very-long-chain alpha-carboxyacyl-CoA. ATP + Very-long-chain acyl-CoA + HCO3- <=> ADP + Orthophosphate + Very-long-chain alpha-carboxyacyl-CoA (R13256, EC 6.4.1.-). Catalysed by acetyl-CoA/propionyl-CoA/long-chain acyl-CoA carboxylase, biotin carboxylase, biotin carboxyl carrier protein: VW41_06490.
  Links Sinigrin and Sinigrin-6-phosphate. Sinigrin + Protein N(pi)-phospho-L-histidine <=> Sinigrin-6-phosphate + Protein histidine (R13791, EC 2.7.1.-). Catalysed by beta-glucoside PTS system EIICBA component: VW41_06310, VW41_16835, VW41_22355.
  UDP-glucose <=> D-Glucose 1-phosphate. UTP + D-Glucose 1-phosphate <=> Diphosphate + UDP-glucose (R00289, EC 2.7.7.9). Catalysed by UTP--glucose-1-phosphate uridylyltransferase: VW41_12485, VW41_14675.
  D-Fructose <=> D-Fructose 6-phosphate. ATP + D-Fructose <=> ADP + D-Fructose 6-phosphate (R00760, EC 2.7.1.4). Catalysed by fructokinase: VW41_04630, VW41_11300.
  Sucrose <=> D-Fructose. Sucrose + H2O <=> D-Fructose + D-Glucose (R00801, EC 3.2.1.20, 3.2.1.26). Catalysed by alpha-glucosidase: VW41_04670, VW41_15115; beta-fructofuranosidase: VW41_11285, VW41_16825.
  UDP-glucose <=> alpha,alpha'-Trehalose 6-phosphate. UDP-glucose + alpha-D-Glucose 6-phosphate <=> UDP + alpha,alpha'-Trehalose 6-phosphate (R02737, EC 2.4.1.15). Catalysed by trehalose 6-phosphate synthase: VW41_06400.
  Enzyme N6-(dihydrolipoyl)lysine + NAD+ <=> Enzyme N6-(lipoyl)lysine + NADH + H+ (R07618, EC 1.8.1.4). Catalysed by dihydrolipoyl dehydrogenase: VW41_03620.
  Sinigrin-6-phosphate + H2O <=> Allyl isothiocyanate + Sulfate + D-Glucose 6-phosphate (R13792, EC 3.2.1.86). Catalysed by 6-phospho-beta-glucosidase: VW41_02650, VW41_06315, VW41_09235, VW41_14945, VW41_19895.

## Other genes on the map
  glpE (VW41_22140): thiosulfate sulfurtransferase [K02439; EC 2.8.1.1]
  VW41_08150: phosphate acyltransferase [K03621; EC 2.3.1.274]
  VW41_21005: hypothetical protein [K24843]

## Modules complete in this genome
  Valine/isoleucine biosynthesis, pyruvate => valine / 2-oxobutanoate => isoleucine (M00019)
  Cysteine biosynthesis, serine => cysteine (M00021)
  Shikimate pathway, phosphoenolpyruvate + erythrose-4P => chorismate (M00022)
  Tryptophan biosynthesis, chorismate => tryptophan (M00023)
  Phenylalanine biosynthesis, chorismate => phenylpyruvate => phenylalanine (M00024)
  Riboflavin biosynthesis, plants and bacteria, GTP => riboflavin/FMN/FAD (M00125)
  Histidine biosynthesis, PRPP => histidine (M00026)
  Glyoxylate cycle (M00012)
  Menaquinone biosynthesis, chorismate (+ polyprenyl-PP) => menaquinol (M00116)
  Ubiquinone biosynthesis, prokaryotes, chorismate (+ polyprenyl-PP) => ubiquinol (M00117)
  Pantothenate biosynthesis, valine/L-aspartate => pantothenate (M00119)
  Threonine biosynthesis, aspartate => homoserine => threonine (M00018)
  Heme biosynthesis, plants and bacteria, glutamate => heme (M00121)
  Leucine biosynthesis, 2-oxoisovalerate => 2-oxoisocaproate (M00432)
  Siroheme biosynthesis, glutamyl-tRNA => siroheme (M00846)
  dTDP-L-Rha biosynthesis, Glc-1P => dTDP-L-Rha (M00793)
  Aerobactin biosynthesis, lysine => aerobactin (M00918)
  Ubiquinone biosynthesis, O2-independent, prokaryotes, chorismate (+ polyprenyl-PP) => ubiquinol (M00989)
